Phenylalanine, tyrosine and tryptophan biosynthesis in an organism or community that the file does not name
Subsystem of bin20.fa_assembly.RAST.mdl (vicru93/Community-scale-metabolic-modelling-in-AD), a genome-scale metabolic model of an organism or community that the file does not name. It holds 22 reactions and 39 genes.
The model file names no subsystems; reactions are grouped by the subsystem or pathway that their identifiers have in BiGG, VMH, KEGG or MetaCyc, so a group may be only a fragment of its pathway.

1. ATP:shikimate 3-phosphotransferase, EC 2.7.1.71
   ATP + Shikimate => ADP + H+ + 3-phosphoshikimate  (cytosol)
   Genes: (bin20.fa_assembly.RAST.CDS.466_mRNA and bin20.fa_assembly.RAST.CDS.466) or (bin20.fa_assembly.RAST.CDS.2249_mRNA and bin20.fa_assembly.RAST.CDS.2249)

2. Phosphoenolpyruvate:3-phosphoshikimate 5-O-(1-carboxyvinyl)-transferase, EC 2.5.1.19
   Phosphoenolpyruvate + 3-phosphoshikimate <=> Phosphate + 5-O--1-Carboxyvinyl-3-phosphoshikimate  (cytosol)
   Genes: bin20.fa_assembly.RAST.CDS.825_mRNA and bin20.fa_assembly.RAST.CDS.825

3. 5-O-(1-Carboxyvinyl)-3-phosphoshikimate phosphate-lyase (chorismate-forming), EC 4.2.3.5
   5-O--1-Carboxyvinyl-3-phosphoshikimate => Phosphate + Chorismate  (cytosol)
   Genes: bin20.fa_assembly.RAST.CDS.541_mRNA and bin20.fa_assembly.RAST.CDS.541

4. Chorismate pyruvate-lyase (amino-accepting), EC 4.1.3.27
   L-Glutamine + Chorismate => Pyruvate + L-Glutamate + H+ + Anthranilate  (cytosol)
   Genes: bin20.fa_assembly.RAST.CDS.364_mRNA and bin20.fa_assembly.RAST.CDS.364 and bin20.fa_assembly.RAST.CDS.365_mRNA and bin20.fa_assembly.RAST.CDS.365

5. N-(5-Phospho-D-ribosyl)anthranilate:pyrophosphate phosphoribosyl-transferase, EC 2.4.2.18
   Anthranilate + PRPP => PPi + H+ + N-5-phosphoribosyl-anthranilate  (cytosol)
   Genes: bin20.fa_assembly.RAST.CDS.3053_mRNA and bin20.fa_assembly.RAST.CDS.3053

6. N-(5-Phospho-beta-D-ribosyl)anthranilate ketol-isomerase, EC 5.3.1.24
   N-5-phosphoribosyl-anthranilate <=> 1-(2-carboxyphenylamino)-1-deoxyribulose 5-phosphate  (cytosol)
   Genes: bin20.fa_assembly.RAST.CDS.267_mRNA and bin20.fa_assembly.RAST.CDS.3054 and bin20.fa_assembly.RAST.CDS.267 and bin20.fa_assembly.RAST.CDS.3054_mRNA

7. 1-(2-Carboxyphenylamino)-1-deoxy-D-ribulose-5-phosphate carboxy-lyase(cyclizing), EC 4.1.1.48
   H+ + 1-(2-carboxyphenylamino)-1-deoxyribulose 5-phosphate => H2O + CO2 + Indoleglycerol phosphate  (cytosol)
   Genes: bin20.fa_assembly.RAST.CDS.3050 and bin20.fa_assembly.RAST.CDS.3050_mRNA

8. (1S,2R)-1-C-(indol-3-yl)glycerol 3-phosphate D-glyceraldehyde-3-phosphate-lyase, EC 4.1.2.8, 4.2.1.20
   Indoleglycerol phosphate <=> Glyceraldehyde3-phosphate + indol  (cytosol)
   Genes: bin20.fa_assembly.RAST.CDS.3051 and bin20.fa_assembly.RAST.CDS.3052 and bin20.fa_assembly.RAST.CDS.3051_mRNA and bin20.fa_assembly.RAST.CDS.3052_mRNA

9. 2-oxopropanal:D-fructose 1,6-bisphosphate glycerone-phosphotransferase, EC 2.2.1.11
   D-fructose-1,6-bisphosphate + 2-Oxopropanal <=> Glyceraldehyde3-phosphate + 6-deoxy-5-ketofructose 1-phosphate  (cytosol)
   Genes: bin20.fa_assembly.RAST.CDS.4226

10. 2-amino-3,7-dideoxy-D-threo-hept-6-ulosonate synthase, EC 4.1.2.-, 2.2.1.10, 2.2.1.-
   L-Aspartate4-semialdehyde + 6-deoxy-5-ketofructose 1-phosphate <=> Hydroxypyruvaldehyde phosphate + 2-Amino-3,7-dideoxy-D-threo-hept-6-ulosonic acid  (cytosol)
   Genes: bin20.fa_assembly.RAST.CDS.877 and bin20.fa_assembly.RAST.CDS.753

11. 2-amino-3,7-dideoxy-D-threo-hept-6-ulosonate dehydrogenase (cyclyzing), EC 1.4.1.-, 1.4.1.24
   H2O + NAD + 2-Amino-3,7-dideoxy-D-threo-hept-6-ulosonic acid => NADH + NH3 + H+ + 5-Dehydroquinate  (cytosol)
   Genes: bin20.fa_assembly.RAST.CDS.2094 and bin20.fa_assembly.RAST.CDS.754_mRNA and bin20.fa_assembly.RAST.CDS.754 and bin20.fa_assembly.RAST.CDS.2094_mRNA

12. 3-Dehydroquinate hydro-lyase, EC 4.2.1.10
   5-Dehydroquinate => H2O + 3-Dehydroshikimate  (cytosol)
   Genes: bin20.fa_assembly.RAST.CDS.2093 and bin20.fa_assembly.RAST.CDS.2093_mRNA

13. Shikimate:NADP+ 3-oxidoreductase, EC 1.1.1.282, 1.1.1.25
   NADP + Shikimate <=> NADPH + H+ + 3-Dehydroshikimate  (cytosol)
   Genes: bin20.fa_assembly.RAST.CDS.2092_mRNA and bin20.fa_assembly.RAST.CDS.2092

14. L-serine hydro-lyase (adding indole; L-tryptophan-forming), EC 4.2.1.122, 4.2.1.20
   L-Serine + indol => H2O + L-Tryptophan  (cytosol)
   Genes: bin20.fa_assembly.RAST.CDS.3051 and bin20.fa_assembly.RAST.CDS.3052 and bin20.fa_assembly.RAST.CDS.3051_mRNA and bin20.fa_assembly.RAST.CDS.3052_mRNA

15. Chorismate pyruvatemutase, EC 5.4.99.5
   Chorismate => Prephenate  (cytosol)
   Genes: bin20.fa_assembly.RAST.CDS.2917 and bin20.fa_assembly.RAST.CDS.2917_mRNA

16. Prephenate:NAD+ oxidoreductase(decarboxylating), EC 1.3.1.12
   NAD + Prephenate => NADH + CO2 + p-hydroxyphenylpyruvate  (cytosol)
   Genes: bin20.fa_assembly.RAST.CDS.2091 or (bin20.fa_assembly.RAST.CDS.825_mRNA and bin20.fa_assembly.RAST.CDS.825)

17. Prephenate:NADP+ oxidoreductase(decarboxylating), EC 1.3.1.13
   NADP + Prephenate => NADPH + CO2 + p-hydroxyphenylpyruvate  (cytosol)
   Genes: bin20.fa_assembly.RAST.CDS.2091

18. prephenate hydro-lyase (decarboxylating; phenylpyruvate-forming), EC 4.2.1.91, 4.2.1.51
   H+ + Prephenate => H2O + CO2 + Phenylpyruvate  (cytosol)
   Genes: bin20.fa_assembly.RAST.CDS.2917 and bin20.fa_assembly.RAST.CDS.2917_mRNA

19. L-arogenate:2-oxoglutarate aminotransferase, EC 2.6.1.57, 2.6.1.78
   Oxaloacetate + Pretyrosine <=> L-Aspartate + Prephenate  (cytosol)
   Genes: bin20.fa_assembly.RAST.CDS.3014

20. chorismate pyruvate-lyase (amino-accepting; anthranilate-forming), EC 4.1.3.27
   NH3 + Chorismate => H2O + Pyruvate + H+ + Anthranilate  (cytosol)
   Genes: bin20.fa_assembly.RAST.CDS.364_mRNA and bin20.fa_assembly.RAST.CDS.364 and bin20.fa_assembly.RAST.CDS.365_mRNA and bin20.fa_assembly.RAST.CDS.365

21. Phosphoenolpyruvate:D-erythrose-4-phosphate C-(1-carboxyvinyl)transferase (phosphate hydrolysing, 2-carboxy-2-oxoethyl-forming), EC 2.5.1.54, 4.1.2.15
   H2O + Phosphoenolpyruvate + D-Erythrose4-phosphate => Phosphate + DAHP  (cytosol)

22. 2-Dehydro-3-deoxy-D-arabino-heptonate 7-phosphate phosphate-lyase (cyclyzing), EC 4.2.3.4
   DAHP => Phosphate + 5-Dehydroquinate  (cytosol)

Genes: bin20.fa_assembly.RAST.CDS.3051, bin20.fa_assembly.RAST.CDS.3052, bin20.fa_assembly.RAST.CDS.3051_mRNA, bin20.fa_assembly.RAST.CDS.3052_mRNA, bin20.fa_assembly.RAST.CDS.466_mRNA, bin20.fa_assembly.RAST.CDS.466, bin20.fa_assembly.RAST.CDS.2249_mRNA, bin20.fa_assembly.RAST.CDS.2249, bin20.fa_assembly.RAST.CDS.2091, bin20.fa_assembly.RAST.CDS.825_mRNA, bin20.fa_assembly.RAST.CDS.825, bin20.fa_assembly.RAST.CDS.364_mRNA, bin20.fa_assembly.RAST.CDS.364, bin20.fa_assembly.RAST.CDS.365_mRNA, bin20.fa_assembly.RAST.CDS.365, bin20.fa_assembly.RAST.CDS.2917, bin20.fa_assembly.RAST.CDS.2917_mRNA, bin20.fa_assembly.RAST.CDS.2092_mRNA, bin20.fa_assembly.RAST.CDS.2092, bin20.fa_assembly.RAST.CDS.541_mRNA, bin20.fa_assembly.RAST.CDS.541, bin20.fa_assembly.RAST.CDS.3014, bin20.fa_assembly.RAST.CDS.267_mRNA, bin20.fa_assembly.RAST.CDS.3054, bin20.fa_assembly.RAST.CDS.267, bin20.fa_assembly.RAST.CDS.3054_mRNA, bin20.fa_assembly.RAST.CDS.3053_mRNA, bin20.fa_assembly.RAST.CDS.3053, bin20.fa_assembly.RAST.CDS.2093, bin20.fa_assembly.RAST.CDS.2093_mRNA, bin20.fa_assembly.RAST.CDS.3050, bin20.fa_assembly.RAST.CDS.3050_mRNA, bin20.fa_assembly.RAST.CDS.877, bin20.fa_assembly.RAST.CDS.753, bin20.fa_assembly.RAST.CDS.2094, bin20.fa_assembly.RAST.CDS.754_mRNA, bin20.fa_assembly.RAST.CDS.754, bin20.fa_assembly.RAST.CDS.2094_mRNA, bin20.fa_assembly.RAST.CDS.4226